A KEGG organism pathway
Organism: Enterobacter sp. T2 (Prokaryotes > Bacteria > Enterobacteria > Enterobacter)
Projected from a reference pathway through KEGG orthologs, so not all of it need apply to this organism.
Only part of this genome's gene assignments is listed here.

Reactions
- di-trans,poly-cis-Undecaprenyl diphosphate => di-trans,poly-cis-Undecaprenyl phosphate. di-trans,poly-cis-Undecaprenyl diphosphate + H2O <=> di-trans,poly-cis-Undecaprenyl phosphate + Orthophosphate (R05627, EC 3.6.1.27). Catalysed by undecaprenyl-diphosphatase: bacA (G0034_19600); undecaprenyl-diphosphatase: ybjG (G0034_07035).
- D-Alanine + (DAG)1 (Glc)2 (GlcNAc)1 (Gro)2 (*)1 (P)2 => (Ala)1 (DAG)1 (Glc)2 (GlcNAc)1 (Gro)2 (*)1 (P)2. ATP + D-Alanine + G13185 <=> AMP + Diphosphate + G13186 (R12812, EC 6.1.1.13). Catalysed by D-alanine--poly(phosphoribitol) ligase subunit 1: G0034_07760; membrane protein involved in D-alanine export: G0034_07765; D-alanine--poly(phosphoribitol) ligase subunit 2: G0034_07755.
- D-Alanine + (DAG)1 (Gal)2 (Glc)1 (Gro)2 (*)1 (P)2 => (Ala)1 (DAG)1 (Gal)2 (Glc)1 (Gro)2 (*)1 (P)2. ATP + D-Alanine + G13192 <=> AMP + Diphosphate + G13193 (R12904, EC 6.1.1.13). Catalysed by D-alanine--poly(phosphoribitol) ligase subunit 1: G0034_07760; membrane protein involved in D-alanine export: G0034_07765; D-alanine--poly(phosphoribitol) ligase subunit 2: G0034_07755.
- UDP-N-acetyl-D-glucosamine + di-trans,poly-cis-Undecaprenyl phosphate => N-Acetyl-alpha-D-glucosaminyl-diphospho-ditrans,octacis-undecaprenol. UDP-N-acetyl-D-glucosamine + di-trans,poly-cis-Undecaprenyl phosphate <=> N-Acetyl-alpha-D-glucosaminyl-diphospho-ditrans,octacis-undecaprenol + UMP (R12859, EC 2.7.8.33). Catalysed by UDP-GlcNAc:undecaprenyl-phosphate/decaprenyl-phosphate GlcNAc-1-phosphate transferase: wecA (G0034_22335).
- D-Alanine + alpha-Glycosylated WTA => (Ala)1 (Glc)1 (GlcNAc)1 (Gro)2 (ManNAc)1 (*)1 (P)2 (PP-Und)1. ATP + D-Alanine + alpha-Glycosylated WTA <=> AMP + Diphosphate + G13180 (R12863, EC 6.1.1.13). Catalysed by D-alanine--poly(phosphoribitol) ligase subunit 1: G0034_07760; membrane protein involved in D-alanine export: G0034_07765; D-alanine--poly(phosphoribitol) ligase subunit 2: G0034_07755.
- D-Alanine + beta-Glycosylated WTA => (Ala)1 (Glc)1 (GlcNAc)1 (Gro)1 (ManNAc)1 (Rib-ol)2 (*)1 (P)3 (PP-Und)1. ATP + D-Alanine + beta-Glycosylated WTA <=> AMP + Diphosphate + G13171 (R12867, EC 6.1.1.13). Catalysed by D-alanine--poly(phosphoribitol) ligase subunit 1: G0034_07760; membrane protein involved in D-alanine export: G0034_07765; D-alanine--poly(phosphoribitol) ligase subunit 2: G0034_07755.
- D-Alanine + alpha-O-GlcNAcylated WTA => (Ala)1 (GlcNAc)2 (Gro)2 (ManNAc)1 (Rib-ol)1 (*)1 (P)3 (PP-Und)1. ATP + D-Alanine + alpha-O-GlcNAcylated WTA <=> AMP + Diphosphate + G13175 (R12871, EC 6.1.1.13). Catalysed by D-alanine--poly(phosphoribitol) ligase subunit 1: G0034_07760; membrane protein involved in D-alanine export: G0034_07765; D-alanine--poly(phosphoribitol) ligase subunit 2: G0034_07755.
- D-Alanine + beta-O-GlcNAcylated WTA => (Ala)1 (GlcNAc)2 (Gro)2 (ManNAc)1 (Rib-ol)1 (*)1 (P)3 (PP-Und)1. ATP + D-Alanine + beta-O-GlcNAcylated WTA <=> AMP + Diphosphate + G13177 (R12873, EC 6.1.1.13). Catalysed by D-alanine--poly(phosphoribitol) ligase subunit 1: G0034_07760; membrane protein involved in D-alanine export: G0034_07765; D-alanine--poly(phosphoribitol) ligase subunit 2: G0034_07755.
- D-Alanine + (GlcNAc)2 (Gro)2 (ManNAc)1 (Rib-ol)1 (*)1 (P)3 (PP-Und)1 => (Ala)1 (GlcNAc)2 (Gro)2 (ManNAc)1 (Rib-ol)1 (*)1 (P)3 (PP-Und)1. ATP + D-Alanine + G13178 <=> AMP + Diphosphate + G13179 (R12875, EC 6.1.1.13). Catalysed by D-alanine--poly(phosphoribitol) ligase subunit 1: G0034_07760; membrane protein involved in D-alanine export: G0034_07765; D-alanine--poly(phosphoribitol) ligase subunit 2: G0034_07755.

The pathway described above: Teichoic acid biosynthesis - Enterobacter sp. T2
KEGG pathway enz00552
Class: Metabolism > Glycan biosynthesis and metabolism
